One subsystem of AGORA 1.03 Acinetobacter junii SH205, a genome-scale metabolic model of Acinetobacter junii SH205: 9 reactions and 7 genes.

1. 6-Amino-2-oxohexanoate cyclation
   6-amino-2-oxohexanoic acid ⇌ 1-piperideine-2-carboxylate + H2O  (cytosol)

2. dihydrodipicolinate synthase
   L-Aspartate 4-semialdehyde + pyruvate → 2,3-Dihydrodipicolinate + 2 H2O + H+  (cytosol)
   Genes: 575587.3.peg.1944

3. dihydrodipicolinate reductase (NADPH), EC 1.3.1.26
   2,3-Dihydrodipicolinate + H+ + NADPH → NADP+ + 2,3,4,5-Tetrahydrodipicolinate  (cytosol)
   Genes: 575587.3.peg.1966

4. tetrahydrodipicolinate succinylase, EC 2.3.1.117
   H2O + Succinyl-CoA + 2,3,4,5-Tetrahydrodipicolinate → CoA + N-Succinyl-2-L-amino-6-oxoheptanedioate  (cytosol)
   Genes: 575587.3.peg.1413

5. succinyldiaminopimelate transaminase, EC 2.6.1.17
   2-Oxoglutarate + N-Succinyl-LL-2,6-diaminoheptanedioate ⇌ L-glutamate(1-) + N-Succinyl-2-L-amino-6-oxoheptanedioate  (cytosol)
   Genes: 575587.3.peg.566

6. L-2-Amino-6-oxopimelate conversion to 2,3,4,5-Tetrahydrodipicolinate (spontaneous)
   L-2-Amino-6-oxopimelate → H2O + H+ + 2,3,4,5-Tetrahydrodipicolinate  (cytosol)

7. succinyl-diaminopimelate desuccinylase, EC 3.5.1.18
   H2O + N-Succinyl-LL-2,6-diaminoheptanedioate → LL-2,6-Diaminoheptanedioate + Succinate  (cytosol)
   Genes: 575587.3.peg.1667

8. diaminopimelate epimerase, EC 5.1.1.7
   LL-2,6-Diaminoheptanedioate ⇌ meso-2,6-Diaminoheptanedioate  (cytosol)
   Genes: 575587.3.peg.1478

9. diaminopimelate decarboxylase, EC 4.1.1.20
   meso-2,6-Diaminoheptanedioate + H+ → CO2 + L-lysinium(1+)  (cytosol)
   Genes: 575587.3.peg.1479

Subsystem: Lysine metabolism